Pathway: Biosynthesis of nucleotide sugars - Pirellula sp. SH-Sr6A
KEGG pathway pir01250
Organism: Pirellula sp. SH-Sr6A (Prokaryotes > Bacteria > Planctomycetota > Pirellula)
Projected from a reference pathway through KEGG orthologs, so not all of it need apply to this organism.
Class: Pathway map

GDP-D-Rha4N biosynthesis, Fru-6P => GDP-D-Rha4N (module M01006, complete in this genome)
Step 1: D-Fructose 6-phosphate <=> D-Mannose 6-phosphate. D-Mannose 6-phosphate <=> D-Fructose 6-phosphate (R00772, EC 5.3.1.8). Catalysed by mannose-6-phosphate isomerase: yvyI (VN12_09135).
Step 2: D-Mannose 6-phosphate <=> D-Mannose 1-phosphate (R01818, EC 5.4.2.8). Catalysed by phosphomannomutase: glmM (VN12_04805).
Step 3: D-Mannose 1-phosphate => GDP-mannose. GTP + D-Mannose 1-phosphate <=> Diphosphate + GDP-mannose (R00885, EC 2.7.7.13). Catalysed by mannose-1-phosphate guanylyltransferase: rfbM (VN12_17240).
Step 4: GDP-mannose => GDP-4-dehydro-6-deoxy-D-mannose. GDP-mannose <=> GDP-4-dehydro-6-deoxy-D-mannose + H2O (R00888, EC 4.2.1.47). Catalysed by GDPmannose 4,6-dehydratase: gmd_1 (VN12_06875), gmd_2 (VN12_25685).
Step 5: GDP-4-dehydro-6-deoxy-D-mannose => GDP-4-amino-4,6-dideoxy-alpha-D-mannose. GDP-4-amino-4,6-dideoxy-alpha-D-mannose + 2-Oxoglutarate <=> GDP-4-dehydro-6-deoxy-D-mannose + L-Glutamate (R10460, EC 2.6.1.102). Catalysed by perosamine synthetase: epsN_1 (VN12_04535).

CMP-KDO biosynthesis, ribulose-5P => CMP-KDO (module M00063, complete in this genome)
Step 1: D-Ribulose 5-phosphate => D-Arabinose 5-phosphate. D-Arabinose 5-phosphate <=> D-Ribulose 5-phosphate (R01530, EC 5.3.1.13). Catalysed by arabinose-5-phosphate isomerase: kdsD (VN12_18555).
Step 2: D-Arabinose 5-phosphate => 3-Deoxy-D-manno-octulosonate 8-phosphate. 3-Deoxy-D-manno-octulosonate 8-phosphate + Orthophosphate <=> Phosphoenolpyruvate + D-Arabinose 5-phosphate + H2O (R03254, EC 2.5.1.55). Catalysed by 2-dehydro-3-deoxyphosphooctonate aldolase (KDO 8-P synthase): kdsA (VN12_10740).
Step 3: 3-Deoxy-D-manno-octulosonate 8-phosphate => 3-Deoxy-D-manno-octulosonate. 3-Deoxy-D-manno-octulosonate 8-phosphate + H2O <=> 3-Deoxy-D-manno-octulosonate + Orthophosphate (R03350, EC 3.1.3.45). Catalysed by 3-deoxy-D-manno-octulosonate 8-phosphate phosphatase (KDO 8-P phosphatase): kdsC (VN12_18560).
Step 4: 3-Deoxy-D-manno-octulosonate => CMP-3-deoxy-D-manno-octulosonate. CTP + 3-Deoxy-D-manno-octulosonate <=> Diphosphate + CMP-3-deoxy-D-manno-octulosonate (R03351, EC 2.7.7.38). Catalysed by 3-deoxy-manno-octulosonate cytidylyltransferase (CMP-KDO synthetase): kpsU (VN12_14965).

UDP-Glc biosynthesis, Glc => UDP-Glc (module M00549, complete in this genome)
Step 1: alpha-D-Glucose => alpha-D-Glucose 6-phosphate. ATP + alpha-D-Glucose <=> ADP + alpha-D-Glucose 6-phosphate (R01786, EC 2.7.1.2). Catalysed by glucokinase: glcK_1 (VN12_22195), glcK_2 (VN12_23870). Alternatively: Polyphosphate + alpha-D-Glucose <=> Polyphosphate + alpha-D-Glucose 6-phosphate (R02189, EC 2.7.1.63). Catalysed by polyphosphate glucokinase: ppgK (VN12_10095).
Step 2: alpha-D-Glucose 6-phosphate => D-Glucose 1-phosphate. D-Glucose 1-phosphate <=> alpha-D-Glucose 6-phosphate (R00959, EC 5.4.2.2). Catalysed by phosphoglucomutase: pgcA (VN12_12920).
Step 3: D-Glucose 1-phosphate => UDP-glucose. UTP + D-Glucose 1-phosphate <=> Diphosphate + UDP-glucose (R00289, EC 2.7.7.9). Catalysed by UTP--glucose-1-phosphate uridylyltransferase: gtaB (VN12_19885).

UDP-GlcA/GalA biosynthesis, UDP-Glc => UDP-GlcA => UDP-GalA (module M00999, complete in this genome)
Step 1: UDP-glucose => UDP-glucuronate. UDP-glucose + H2O + 2 NAD+ <=> UDP-glucuronate + 2 NADH + 2 H+ (R00286, EC 1.1.1.22). Catalysed by UDPglucose 6-dehydrogenase: tuaD (VN12_11885).
Step 2: UDP-glucuronate <=> UDP-D-galacturonate (R01385, EC 5.1.3.6). Catalysed by UDP-glucuronate 4-epimerase: lnpD (VN12_09125).

UDP-ManNAcA biosynthesis, UDP-GlcNAc => UDP-ManNAcA (module M01014, complete in this genome)
Step 1: UDP-N-acetyl-alpha-D-glucosamine <=> UDP-N-acetyl-D-mannosamine (R00420, EC 5.1.3.14). Catalysed by UDP-N-acetylglucosamine 2-epimerase (non-hydrolysing): wecB (VN12_06885).
Step 2: UDP-N-acetyl-D-mannosamine => UDP-N-acetyl-D-mannosaminouronate. UDP-N-acetyl-D-mannosamine + 2 NAD+ + H2O <=> UDP-N-acetyl-D-mannosaminouronate + 2 NADH + 2 H+ (R03317, EC 1.1.1.336). Catalysed by UDP-N-acetyl-D-mannosaminuronic acid dehydrogenase: wbpA_2 (VN12_06965).

UDP-GalNAcA biosynthesis, UDP-GlcNAc => UDP-GalNAcA (module M01036, partly present)
Step 1: UDP-N-acetyl-alpha-D-glucosamine => UDP-N-acetyl-2-amino-2-deoxy-D-glucuronate. UDP-N-acetyl-alpha-D-glucosamine + 2 NAD+ + H2O <=> UDP-N-acetyl-2-amino-2-deoxy-D-glucuronate + 2 NADH + 2 H+ (R00421, EC 1.1.1.136). Catalysed by UDP-N-acetyl-D-glucosamine dehydrogenase: wbpA_1 (VN12_06895).
Step 2: UDP-N-acetyl-2-amino-2-deoxy-D-glucuronate <=> UDP-N-acetyl-D-galactosaminuronic acid (R08706, EC 5.1.3.45). Catalysed by UDP-N-acetylglucosamine/UDP-N-acetyl-alpha-D-glucosaminouronate 4-epimerase: VN12_03200.
Step 3: From the substrate of step 1: UDP-N-acetyl-alpha-D-glucosamine <=> UDP-N-acetyl-D-galactosamine (R00418, EC 5.1.3.7). Catalysed by UDP-N-acetylglucosamine/UDP-N-acetyl-alpha-D-glucosaminouronate 4-epimerase: VN12_03200.
Step 4: UDP-N-acetyl-D-galactosamine => UDP-N-acetyl-D-galactosaminuronic acid. Reaction R06894. No gene is listed for this step.

UDP-GlcNAc biosynthesis, eukaryotes, Fru-6P => UDP-GlcNAc (module M00892, partly present)
Step 1: D-Fructose 6-phosphate => D-Glucosamine 6-phosphate. L-Glutamine + D-Fructose 6-phosphate <=> L-Glutamate + D-Glucosamine 6-phosphate (R00768, EC 2.6.1.16). Catalysed by glutamine---fructose-6-phosphate transaminase (isomerizing): glmS (VN12_23955).
Step 2: D-Glucosamine 6-phosphate => N-Acetyl-D-glucosamine 6-phosphate. Reaction R02058. No gene is listed for this step.
Step 3: N-Acetyl-D-glucosamine 6-phosphate => N-Acetyl-alpha-D-glucosamine 1-phosphate. Reaction R08193. No gene is listed for this step.
Step 4: N-Acetyl-alpha-D-glucosamine 1-phosphate => UDP-N-acetyl-alpha-D-glucosamine. UTP + N-Acetyl-alpha-D-glucosamine 1-phosphate <=> Diphosphate + UDP-N-acetyl-alpha-D-glucosamine (R00416, EC 2.7.7.23). Catalysed by UDP-N-acetylglucosamine/UDP-N-acetylgalactosamine diphosphorylase: VN12_17245; UDP-N-acetylglucosamine pyrophosphorylase: glmU (VN12_17465).

CDP-Abe biosynthesis, Glc-1P => CDP-Abe (module M01030, partly present)
Step 1: D-Glucose 1-phosphate => CDP-glucose. CTP + D-Glucose 1-phosphate <=> Diphosphate + CDP-glucose (R00956, EC 2.7.7.33). Catalysed by glucose-1-phosphate cytidylyltransferase: rfbF (VN12_03270).
Step 2: CDP-glucose => CDP-4-dehydro-6-deoxy-D-glucose. CDP-glucose <=> CDP-4-dehydro-6-deoxy-D-glucose + H2O (R02426, EC 4.2.1.45). Catalysed by CDP-glucose 4,6-dehydratase: rfbG (VN12_04505).
Step 3: CDP-4-dehydro-6-deoxy-D-glucose => CDP-4-dehydro-3,6-dideoxy-D-glucose. Reaction R03391 or R03392. No gene is listed for this step.
Step 4: CDP-4-dehydro-3,6-dideoxy-D-glucose => CDP-abequose. Reaction R08711. No gene is listed for this step.

Further reactions
* UDP-N-acetyl-3-(1-carboxyvinyl)-D-glucosamine => UDP-N-acetylmuramate. UDP-N-acetylmuramate + NAD+ <=> UDP-N-acetyl-3-(1-carboxyvinyl)-D-glucosamine + NADH + H+ (R03191, EC 1.3.1.98). Catalysed by UDP-N-acetylmuramate dehydrogenase: murB (VN12_18090).
* UDP-N-acetyl-3-(1-carboxyvinyl)-D-glucosamine => UDP-N-acetylmuramate. UDP-N-acetylmuramate + NADP+ <=> UDP-N-acetyl-3-(1-carboxyvinyl)-D-glucosamine + NADPH + H+ (R03192, EC 1.3.1.98). Catalysed by UDP-N-acetylmuramate dehydrogenase: murB.
* UDP-N-acetyl-2-amino-2-deoxy-D-glucuronate => UDP-2-acetamido-2-deoxy-alpha-D-ribo-hex-3-uluronate. UDP-N-acetyl-2-amino-2-deoxy-D-glucuronate + NAD+ <=> UDP-2-acetamido-2-deoxy-alpha-D-ribo-hex-3-uluronate + NADH + H+ (R10140, EC 1.1.1.335). Catalysed by UDP-N-acetyl-2-amino-2-deoxyglucuronate dehydrogenase: afr_4 (VN12_21635).
* N-Acetyl-alpha-D-galactosamine 1-phosphate => UDP-N-acetyl-D-galactosamine. UTP + N-Acetyl-alpha-D-galactosamine 1-phosphate <=> Diphosphate + UDP-N-acetyl-D-galactosamine (R10183, EC 2.7.7.83). Catalysed by UDP-N-acetylglucosamine/UDP-N-acetylgalactosamine diphosphorylase: VN12_17245.
* dTDP-4-oxo-6-deoxy-D-glucose <=> dTDP-4-dehydro-beta-L-rhamnose (R06514, EC 5.1.3.13). Catalysed by dTDP-4-dehydrorhamnose 3,5-epimerase: rfbC (VN12_04520).
* UDP-glucuronate => UDP-D-xylose. UDP-glucuronate <=> UDP-D-xylose + CO2 (R01384, EC 4.1.1.35). Catalysed by UDP-glucuronate decarboxylase: VN12_12850.
* alpha-D-Galactose 1-phosphate => UDP-alpha-D-galactose. UDP-glucose + alpha-D-Galactose 1-phosphate <=> D-Glucose 1-phosphate + UDP-alpha-D-galactose (R00955, EC 2.7.7.12). Catalysed by UDPglucose--hexose-1-phosphate uridylyltransferase: galT (VN12_13410).
* GDP-4-dehydro-6-deoxy-D-mannose => GDP-L-fucose. GDP-L-fucose + NADP+ <=> GDP-4-dehydro-6-deoxy-D-mannose + NADPH + H+ (R05692, EC 1.1.1.271). Catalysed by GDP-L-fucose synthase: fcl (VN12_19205).
* UDP-glucose <=> UDP-alpha-D-galactose (R00291, EC 5.1.3.2). Catalysed by UDP-glucose 4-epimerase: galE_1 (VN12_09925).
* D-Glucose 1-phosphate => ADP-glucose. ATP + D-Glucose 1-phosphate <=> Diphosphate + ADP-glucose (R00948, EC 2.7.7.27). Catalysed by glucose-1-phosphate adenylyltransferase: glgC_1 (VN12_11020), glgC_2 (VN12_20915).
* GDP-mannose <=> GDP-L-galactose (R00889, EC 5.1.3.18). Catalysed by GDP-D-mannose 3', 5'-epimerase: chmD (VN12_07765).
* GDP-mannose <=> GDP-L-gulose (R07672, EC 5.1.3.18). Catalysed by GDP-D-mannose 3', 5'-epimerase: chmD.
* alpha-D-Glucose 6-phosphate <=> D-Fructose 6-phosphate (R13199, EC 5.3.1.9). Catalysed by glucose-6-phosphate isomerase: pgi (VN12_13670).
* D-Fructose => D-Fructose 6-phosphate. ATP + D-Fructose <=> ADP + D-Fructose 6-phosphate (R00760, EC 2.7.1.4). Catalysed by fructokinase: VN12_07555.

Modules complete in this genome
* CMP-KDO biosynthesis, ribulose-5P => CMP-KDO (M00063)
* UDP-Glc biosynthesis, Glc => UDP-Glc (M00549)
* GDP-L-Fuc biosynthesis, GDP-Man => GDP-L-Fuc (M01016)
* UDP-GlcA/GalA biosynthesis, UDP-Glc => UDP-GlcA => UDP-GalA (M00999)
* GDP-D-Rha4N biosynthesis, Fru-6P => GDP-D-Rha4N (M01006)
* UDP-ManNAcA biosynthesis, UDP-GlcNAc => UDP-ManNAcA (M01014)
* GDP-Man biosynthesis, Fru-6P => GDP-Man (M01000)
